. (ModelSEED/MicrobiomeNotebooks): Arginine and proline metabolism
Organism: Bacteroides finegoldii DSM 17565
22 reactions and 16 genes.
The model file names no subsystems; reactions are grouped by the subsystem or pathway that their identifiers have in BiGG, VMH, KEGG or MetaCyc, so a group may be only a fragment of its pathway.

1. carbamoyl-phosphate:N2-succinyl-L-ornithine carbamoyltransferase (rxn14372_c0), EC 2.1.3.11
   H+ + Carbamoylphosphate + N2-Succinyl-L-ornithine -> Phosphate + N-Succinyl-L-citrulline  (cytosol)
   Genes: DLBDDB_01310

2. L-arginine carboxy-lyase (agmatine-forming) (rxn00405_c0), EC 4.1.1.19
   L-Arginine + H+ -> CO2 + Agmatine  (cytosol)
   Genes: DLBDDB_02300

3. Agmatine iminohydrolase (rxn01029_c0), EC 3.5.3.12
   H2O + Agmatine -> NH3 + N-Carbamoylputrescine  (cytosol)
   Genes: DLBDDB_13760

4. N-Carbamoylputrescine amidohydrolase (rxn00853_c0), EC 3.5.1.53
   H2O + 2 H+ + N-Carbamoylputrescine -> CO2 + NH3 + Putrescine  (cytosol)
   Genes: DLBDDB_13755

5. acetyl-CoA:putrescine N-acetyltransferase (rxn00855_c0), EC 2.3.1.57
   Acetyl-CoA + Putrescine -> CoA + H+ + N-Acetylputrescine  (cytosol)
   Genes: DLBDDB_14610

6. putrescine:2-oxoglutarate aminotransferase (rxn00856_c0), EC 2.6.1.29, 2.6.1.82
   2-Oxoglutarate + Putrescine <-> L-Glutamate + 4-Aminobutanal  (cytosol)
   Genes: DLBDDB_11505

7. ATP:L-glutamate 5-phosphotransferase (rxn00179_c0), EC 2.7.2.11
   ATP + L-Glutamate -> ADP + L-Glutamyl 5-phosphate  (cytosol)
   Genes: DLBDDB_01300

8. L-glutamate-5-semialdehyde:NADP+ 5-oxidoreductase (phosphorylating) (rxn02373_c0), EC 1.2.1.41
   NADPH + H+ + L-Glutamyl 5-phosphate -> NADP + Phosphate + L-Glutamate5-semialdehyde  (cytosol)
   Genes: DLBDDB_01305

9. L-glutamate 5-semialdehyde dehydratase (spontaneous) (rxn02374_c0)
   L-Glutamate5-semialdehyde -> H2O + H+ + 1-Pyrroline-5-carboxylate  (cytosol)

10. L-Proline:NADP+ 5-oxidoreductase (rxn00931_c0), EC 1.5.1.2
   NADP + L-Proline <-> NADPH + 2 H+ + 1-Pyrroline-5-carboxylate  (cytosol)
   Genes: DLBDDB_01025

11. L-Proline:NAD+ 5-oxidoreductase (rxn00929_c0), EC 1.5.1.2
   NAD + L-Proline <-> NADH + 2 H+ + 1-Pyrroline-5-carboxylate  (cytosol)
   Genes: DLBDDB_01025

12. Acetyl-CoA:L-glutamate N-acetyltransferase (rxn00192_c0), EC 2.3.1.1
   Acetyl-CoA + L-Glutamate -> CoA + H+ + N-Acetyl-L-glutamate  (cytosol)
   Genes: DLBDDB_12055

13. ATP:N-acetyl-L-glutamate 5-phosphotransferase (rxn01917_c0), EC 2.7.2.8
   ATP + N-Acetyl-L-glutamate <-> ADP + n-acetylglutamyl-phosphate  (cytosol)
   Genes: DLBDDB_02295

14. N-acetyl-L-glutamate-5-semialdehyde:NADP+ 5-oxidoreductase (phosphrylating) (rxn02465_c0), EC 1.2.1.38
   NADPH + H+ + n-acetylglutamyl-phosphate -> NADP + Phosphate + 2-Acetamido-5-oxopentanoate  (cytosol)
   Genes: DLBDDB_01015 or DLBDDB_01015

15. N2-Acetyl-L-ornithine:2-oxoglutarate aminotransferase (rxn01637_c0), EC 2.6.1.11
   L-Glutamate + 2-Acetamido-5-oxopentanoate -> 2-Oxoglutarate + N-Acetylornithine  (cytosol)

16. N2-Acetyl-L-ornithine amidohydrolase (rxn00469_c0), EC 3.5.1.14, 3.5.1.16
   H2O + N-Acetylornithine <-> Acetate + Ornithine  (cytosol)
   Genes: DLBDDB_02060

17. N-acetyl-L-citrulline amidohydrolase (rxn15972_c0), EC 3.5.1.16
   H2O + N-Acetyl-L-citrulline <-> Acetate + Citrulline  (cytosol)
   Genes: DLBDDB_02060

18. Carbamoyl-phosphate:L-ornithine carbamoyltransferase (rxn01019_c0), EC 2.1.3.3
   Ornithine + Carbamoylphosphate -> Phosphate + H+ + Citrulline  (cytosol)
   Genes: DLBDDB_01310

19. carboxyspermidine:NADP+ oxidoreductase (rxn15947_c0), EC 1.5.1.-, 1.5.1.43
   NADPH + H+ + Putrescine + L-Aspartate4-semialdehyde <-> H2O + NADP + (2S)-2-amino-5-[(3-aminopropyl)amino]pentanoate  (cytosol)
   Genes: DLBDDB_18455

20. carboxyspermidine carboxy-lyase (spermidine-forming) (rxn15949_c0), EC 4.1.1.-, 4.1.1.96
   H+ + (2S)-2-amino-5-[(3-aminopropyl)amino]pentanoate -> CO2 + Spermidine  (cytosol)
   Genes: DLBDDB_12990

21. L-Arginine amidinohydrolase (rxn00394_c0), EC 3.5.3.1
   H2O + L-Arginine -> Ornithine + Urea  (cytosol)
   Genes: DLBDDB_08285

22. rxn05129 (rxn05129_c0)
   Phosphocreatine -> Phosphate + Creatinine  (cytosol)